ModelinRefCondition_pgp161_c (bgoli/cbmpy-dev): Alternate Carbon Metabolism
Organism: an organism or community that the file does not name
19 reactions.
The model file names no subsystems; reactions are grouped by the subsystem or pathway that their identifiers have in BiGG, VMH, KEGG or MetaCyc, so a group may be only a fragment of its pathway.

- alpha-D-Galactose 1-phosphate + UDPglucose ⇌ UDPgalactose + D-Glucose 1-phosphate in the cytosol. UDPglucose--hexose-1-phosphate uridylyltransferase (EC 2.7.7.12), no gene assigned.
- D-Glucose 1-phosphate ⇌ D-Glucose 6-phosphate in the cytosol. phosphoglucomutase (EC 5.4.2.2, 5.4.2.5, 5.4.2.8), no gene assigned.
- UDPglucose ⇌ UDPgalactose in the cytosol. UDPglucose 4-epimerase (EC 5.1.3.2), no gene assigned.
- H+ + NADH + L-Lactaldehyde ⇌ NAD+ + (S)-Propane-1,2-diol in the cytosol. lacaldehyde reductase (S-propane-1,2-diol forming) (EC 1.1.1.77), no gene assigned.
- ATP + D-Fructose → ADP + H+ + D-Fructose 6-phosphate in the cytosol. D-fructokinase // D-fructose(D-mannose)kinase // fructokinase // fructokinase (phosphorylating) (EC 2.7.1.1, 2.7.1.4), no gene assigned.
- D-Mannose 6-phosphate ⇌ D-Fructose 6-phosphate in the cytosol. mannose-6-phosphate isomerase (EC 5.3.1.8), no gene assigned.
- alpha-D-Ribose 1-phosphate ⇌ alpha-D-Ribose 5-phosphate in the cytosol. phosphopentomutase (EC 5.4.2, 5.4.2.2, 5.4.2.7), no gene assigned.
- H2O + 2-Phosphoglycolate → Phosphate + Glycolate in the cytosol. Phosphoglycolate phosphatase (EC 3.1.3.18), no gene assigned.
- D-Mannose 1-phosphate ⇌ D-Mannose 6-phosphate in the cytosol. phosphomannomutase (EC 5.4.2.8), no gene assigned.
- ATP + Deoxyribose → ADP + H+ + 2-Deoxy-D-ribose 5-phosphate in the cytosol. Deoxyribokinase (EC 2.7.1.15), no gene assigned.
- 2-Deoxy-D-ribose 5-phosphate → Acetaldehyde + Glyceraldehyde 3-phosphate in the cytosol. deoxyribose-phosphate aldolase (EC 4.1.2.4), no gene assigned.
- H+ + NADH + D-Glyceraldehyde ⇌ NAD+ + Glycerol in the cytosol. alcohol dehydrogenase (glycerol) (EC 1.1.1.21, 1.1.1.72), no gene assigned.
- NAD+ + Glycerol → H+ + NADH + Dihydroxyacetone in the cytosol. Glycerol dehydrogenase (EC 1.1.1.6), no gene assigned.
- ATP + Glycerol → ADP + H+ + Glycerol 3-phosphate in the cytosol. glycerol kinase (EC 2.7.1.30), no gene assigned.
- NAD+ + Glycerol 3-phosphate ⇌ H+ + NADH + Dihydroxyacetone phosphate in the cytosol. glycerol-3-phosphate dehydrogenase (NAD) (EC 1.1.1.94), no gene assigned.
- ATP + D-Tagatose 6-phosphate → ADP + H+ + D-Tagatose 1,6-biphosphate in the cytosol. Phosphofructokinase (2) (EC 2.7.1.11, 2.7.1.144, 2.7.1.56), no gene assigned.
- H2O + Cytidine → Cytosine + D-Ribose in the cytosol. Cytidine hydrolase (EC 3.2.2.3, 3.2.2.8), no gene assigned.
- ATP + D-Ribose → ADP + H+ + alpha-D-Ribose 5-phosphate in the cytosol. ribokinase (EC 2.7.1.15), no gene assigned.
- H+ + NADH + 2-Hydroxy-3-oxopropanoate ⇌ NAD+ + (R)-Glycerate in the cytosol. tartronate semialdehyde reductase (EC 1.1.1, 1.1.1.60), no gene assigned.